A KEGG organism pathway
Organism: Listeria ivanovii subsp. ivanovii WSLC 3010 (Prokaryotes > Bacteria > Bacilli > Listeria)
Genes are placed on KEGG's reference pathway by orthology. The organism may not use every step.

## Genes
- JL52_10765: choloylglycine hydrolase [K01442; EC 3.5.1.24]

Name of this pathway: Secondary bile acid biosynthesis - Listeria ivanovii subsp. ivanovii WSLC 3010
KEGG pathway lii00121
Class: Metabolism > Lipid metabolism

The secondary bile acids are derived from the primary bile acids by the enzymatic action of intestinal bacteria through the process of deconjugation and dehydroxylation. The secondary bile acids in humans include deoxycholic acid and lithocholic acid, formed from the 7alpha-dehydroxylation of cholic acid and chenodeoxycholic acid, respectively.
